Pathway: Citrate cycle (TCA cycle) - Aeromonas hydrophila ML09-119
KEGG pathway ahy00020
Organism: Aeromonas hydrophila ML09-119 (Prokaryotes > Bacteria > other Gammaproteobacteria > Aeromonas)
Derived from the reference map by orthology, which does not show that the pathway is active here.
Class: Metabolism > Carbohydrate metabolism

The citrate cycle (TCA cycle, Krebs cycle) is an important aerobic pathway for the final steps of the oxidation of carbohydrates and fatty acids. The cycle starts with acetyl-CoA, the activated form of acetate, derived from glycolysis and pyruvate oxidation for carbohydrates and from beta oxidation of fatty acids. The two-carbon acetyl group in acetyl-CoA is transferred to the four-carbon compound of oxaloacetate to form the six-carbon compound of citrate. In a series of reactions two carbons in citrate are oxidized to CO2 and the reaction pathway supplies NADH for use in the oxidative phosphorylation and other metabolic processes. The pathway also supplies important precursor metabolites including 2-oxoglutarate. At the end of the cycle the remaining four-carbon part is transformed back to oxaloacetate. According to the genome sequence data, many organisms seem to lack genes for the full cycle, but contain genes for specific segments.

Citrate cycle (TCA cycle, Krebs cycle) (module M00009, complete in this genome):
1) Acetyl-CoA + Oxaloacetate <=> Citrate. Citrate + CoA <=> Acetyl-CoA + H2O + Oxaloacetate (R00351, EC 2.3.3.1). Catalysed by citrate synthase: AHML_10385.
2) Citrate <=> Isocitrate. Citrate <=> cis-Aconitate + H2O (R01325, EC 4.2.1.3). Catalysed by aconitate hydratase 2 / 2-methylisocitrate dehydratase: AHML_20430. Then: Isocitrate <=> cis-Aconitate + H2O (R01900, EC 4.2.1.3). Catalysed by aconitate hydratase 2 / 2-methylisocitrate dehydratase: AHML_20430. Alternatively: Citrate <=> Isocitrate (R01324, EC 4.2.1.3). Catalysed by aconitate hydratase 2 / 2-methylisocitrate dehydratase: AHML_20430.
3) Isocitrate => 2-Oxoglutarate. Isocitrate + NADP+ <=> Oxalosuccinate + NADPH + H+ (R01899, EC 1.1.1.42). Catalysed by isocitrate dehydrogenase: AHML_07765. Then: Oxalosuccinate <=> 2-Oxoglutarate + CO2 (R00268, EC 1.1.1.42). Catalysed by isocitrate dehydrogenase: AHML_07765. Alternatively: Isocitrate + NADP+ <=> 2-Oxoglutarate + CO2 + NADPH + H+ (R00267, EC 1.1.1.42). Catalysed by isocitrate dehydrogenase: AHML_07765. Alternatively: Isocitrate + NAD+ <=> 2-Oxoglutarate + CO2 + NADH + H+ (R00709, EC 1.1.1.41). Catalysed by isocitrate dehydrogenase (NAD+): AHML_06140.
4) 2-Oxoglutarate + Enzyme N6-(lipoyl)lysine => [Dihydrolipoyllysine-residue succinyltransferase] S-succinyldihydrolipoyllysine. 2-Oxoglutarate + Thiamin diphosphate <=> 3-Carboxy-1-hydroxypropyl-ThPP + CO2 (R00621, EC 1.2.4.2). Catalysed by 2-oxoglutarate dehydrogenase E1 component: sucA (AHML_10415). Then: 3-Carboxy-1-hydroxypropyl-ThPP + Enzyme N6-(lipoyl)lysine <=> [Dihydrolipoyllysine-residue succinyltransferase] S-succinyldihydrolipoyllysine + Thiamin diphosphate (R03316, EC 1.2.4.2). Catalysed by 2-oxoglutarate dehydrogenase E1 component: sucA. Alternatively: 2-Oxoglutarate + Enzyme N6-(lipoyl)lysine <=> [Dihydrolipoyllysine-residue succinyltransferase] S-succinyldihydrolipoyllysine + CO2 (R01700, EC 1.2.4.2). Catalysed by 2-oxoglutarate dehydrogenase E1 component: sucA.
5) [Dihydrolipoyllysine-residue succinyltransferase] S-succinyldihydrolipoyllysine <=> Succinyl-CoA + Enzyme N6-(dihydrolipoyl)lysine. Succinyl-CoA + Enzyme N6-(dihydrolipoyl)lysine <=> CoA + [Dihydrolipoyllysine-residue succinyltransferase] S-succinyldihydrolipoyllysine (R02570, EC 2.3.1.61). Catalysed by 2-oxoglutarate dehydrogenase E2 component (dihydrolipoamide succinyltransferase): AHML_10420.
6) Enzyme N6-(dihydrolipoyl)lysine <=> Enzyme N6-(lipoyl)lysine. Enzyme N6-(dihydrolipoyl)lysine + NAD+ <=> Enzyme N6-(lipoyl)lysine + NADH + H+ (R07618, EC 1.8.1.4). Catalysed by dihydrolipoyl dehydrogenase: AHML_20460.
7) Succinyl-CoA <=> Succinate. ATP + Succinate + CoA <=> ADP + Orthophosphate + Succinyl-CoA (R00405, EC 6.2.1.5). Catalysed by succinyl-CoA synthetase alpha subunit: AHML_10430; succinyl-CoA synthetase beta subunit: sucC (AHML_10425).
8) Succinate <=> Fumarate. Quinone + Succinate <=> Hydroquinone + Fumarate (R02164, EC 1.3.5.1). Catalysed by succinate dehydrogenase flavoprotein subunit: sdhA (AHML_10405); succinate dehydrogenase iron-sulfur subunit: AHML_10410; succinate dehydrogenase cytochrome b subunit: sdhC (AHML_10395); succinate dehydrogenase membrane anchor subunit: AHML_10400; succinate dehydrogenase flavoprotein subunit: AHML_17190; succinate dehydrogenase iron-sulfur subunit: AHML_17195; succinate dehydrogenase subunit C: AHML_17200; succinate dehydrogenase subunit D: AHML_17205.
9) Fumarate <=> (S)-Malate. (S)-Malate <=> Fumarate + H2O (R01082, EC 4.2.1.2). Catalysed by fumarate hydratase, class I: AHML_10795; fumarate hydratase, class II: fumC (AHML_17610).
10) (S)-Malate <=> Oxaloacetate. (S)-Malate + NAD+ <=> Oxaloacetate + NADH + H+ (R00342, EC 1.1.1.37). Catalysed by malate dehydrogenase: AHML_03385.

Pyruvate oxidation, pyruvate => acetyl-CoA (module M00307, complete in this genome):
1) Pyruvate + Thiamin diphosphate => 2-(alpha-Hydroxyethyl)thiamine diphosphate. Pyruvate + Thiamin diphosphate <=> 2-(alpha-Hydroxyethyl)thiamine diphosphate + CO2 (R00014, EC 1.2.4.1). Catalysed by pyruvate dehydrogenase E1 component: aceE (AHML_20470).
2) 2-(alpha-Hydroxyethyl)thiamine diphosphate + Enzyme N6-(lipoyl)lysine <=> [Dihydrolipoyllysine-residue acetyltransferase] S-acetyldihydrolipoyllysine + Thiamin diphosphate (R03270, EC 1.2.4.1). Catalysed by pyruvate dehydrogenase E1 component: aceE.
3) [Dihydrolipoyllysine-residue acetyltransferase] S-acetyldihydrolipoyllysine <=> Acetyl-CoA + Enzyme N6-(dihydrolipoyl)lysine. Acetyl-CoA + Enzyme N6-(dihydrolipoyl)lysine <=> CoA + [Dihydrolipoyllysine-residue acetyltransferase] S-acetyldihydrolipoyllysine (R02569, EC 2.3.1.12). Catalysed by pyruvate dehydrogenase E2 component (dihydrolipoyllysine-residue acetyltransferase): AHML_20465.
Alternative to steps 1-3: Pyruvate => Acetyl-CoA. Pyruvate + CoA + NAD+ <=> Acetyl-CoA + CO2 + NADH + H+ (R00209, EC 1.2.1.104). Catalysed by pyruvate dehydrogenase E1 component: aceE; dihydrolipoyl dehydrogenase: AHML_20460; pyruvate dehydrogenase E2 component (dihydrolipoyllysine-residue acetyltransferase): AHML_20465. Alternatively: 2 Reduced ferredoxin + Acetyl-CoA + CO2 + 2 H+ <=> 2 Oxidized ferredoxin + Pyruvate + CoA (R01196, EC 1.2.7.1). Catalysed by pyruvate-ferredoxin/flavodoxin oxidoreductase: AHML_08315, AHML_17020. Alternatively: Pyruvate + CoA + Oxidized flavodoxin <=> Acetyl-CoA + CO2 + Reduced flavodoxin (R10866, EC 1.2.8.1). Catalysed by pyruvate-ferredoxin/flavodoxin oxidoreductase: AHML_08315, AHML_17020.
4) Enzyme N6-(dihydrolipoyl)lysine <=> Enzyme N6-(lipoyl)lysine. Reaction R07618 (AHML_20460), as in step 6 of module M00009.

Further reactions:
Oxaloacetate => Phosphoenolpyruvate. ATP + Oxaloacetate <=> ADP + Phosphoenolpyruvate + CO2 (R00341, EC 4.1.1.49). Catalysed by phosphoenolpyruvate carboxykinase (ATP): AHML_02890.

Compounds on the reference map, across all species:
Pyruvate; Acetyl-CoA; 2-Oxoglutarate; Oxaloacetate; Succinate; Thiamin diphosphate; Phosphoenolpyruvate; Succinyl-CoA; Fumarate; (S)-Malate; Citrate; Isocitrate; cis-Aconitate; 2-(alpha-Hydroxyethyl)thiamine diphosphate; Oxalosuccinate; 3-Carboxy-1-hydroxypropyl-ThPP; Enzyme N6-(lipoyl)lysine; Enzyme N6-(dihydrolipoyl)lysine; [Dihydrolipoyllysine-residue succinyltransferase] S-succinyldihydrolipoyllysine; [Dihydrolipoyllysine-residue acetyltransferase] S-acetyldihydrolipoyllysine

Modules complete in this genome:
Citrate cycle, first carbon oxidation, oxaloacetate => 2-oxoglutarate (M00010)
Citrate cycle, second carbon oxidation, 2-oxoglutarate => oxaloacetate (M00011)
Gluconeogenesis, oxaloacetate => fructose-6P (M00003)
Citrate cycle (TCA cycle, Krebs cycle) (M00009)
Pyruvate oxidation, pyruvate => acetyl-CoA (M00307)
Methylcitrate cycle (M00982)

Related pathways:
Glycolysis / Gluconeogenesis; Ascorbate and aldarate metabolism; Fatty acid biosynthesis; Fatty acid degradation; Oxidative phosphorylation; Arginine biosynthesis; Alanine, aspartate and glutamate metabolism; Valine, leucine and isoleucine degradation; Tyrosine metabolism; D-Amino acid metabolism; Glyoxylate and dicarboxylate metabolism
